Prevotella copri CB7 DSM 18205 (petemeng/metagenomics-best-practices): Valine, leucine, and isoleucine metabolism
Organism: Segatella copri DSM 18205
20 reactions and 24 genes.
The model file names no subsystems; reactions are grouped by the subsystem or pathway that their identifiers have in BiGG, VMH, KEGG or MetaCyc, so a group may be only a fragment of its pathway.

1. dihydroxy-acid dehydratase (2,3-dihydroxy-3-methylbutanoate), EC 4.2.1.9
   (R)-2,3-Dihydroxy-3-methylbutanoate → 3-methyl-2-oxobutanoate + H2O  (cytosol)
   Genes: 537011.5.peg.1327 or 537011.5.peg.3669

2. 3-methyl-2-oxobutanoate synthase, EC 2.3.3.13, 4.1.3.12
   3-Carboxy-3-hydroxy-4-methylpentanoate + CoA + H+ ⇌ 3-methyl-2-oxobutanoate + Acetyl-CoA + H2O  (cytosol)
   Genes: 537011.5.peg.2585 or 537011.5.peg.3208

3. Valine Transaminase, EC 2.6.1.42, 2.6.1.6
   2-Oxoglutarate + L-valine ⇌ 3-methyl-2-oxobutanoate + L-glutamate  (cytosol)
   Genes: 537011.5.peg.5192 or 537011.5.peg.536

4. Isoleucine Transaminase, EC 2.6.1.42
   2-Oxoglutarate + L-isoleucine ⇌ 3-methyl-2-oxopentanoate + L-glutamate  (cytosol)
   Genes: 537011.5.peg.5192 or 537011.5.peg.536

5. Leucine Transaminase, EC 2.6.1.42, 2.6.1.6, 2.6.1.67
   2-Oxoglutarate + L-leucine ⇌ 4-methyl-2-oxopentanoate + L-glutamate  (cytosol)
   Genes: 537011.5.536.peg or 537011.5.5192.peg

6. 3-isopropylmalate dehydrogenase
   3-Carboxy-3-hydroxy-4-methylpentanoate + NAD+ ⇌ 4-methyl-2-oxopentanoate + CO2 + NADH  (cytosol)

7. citramalate synthase
   Acetyl-CoA + H2O + Pyruvate → (R)-2-Methylmalate + CoA + H+  (cytosol)
   Genes: 537011.5.peg.2582 or 537011.5.peg.3205

8. 3-isopropylmalate dehydrogenase (EC 1.1.1.85)
   3-Carboxy-2-hydroxy-4-methylpentanoate + NAD+ ⇌ 3-Carboxy-4-methyl-2-oxopentanoate + H+ + NADH  (cytosol)
   Genes: 537011.5.peg.2581 or 537011.5.peg.3204

9. 2-Oxo-4-methyl-3-carboxypentanoate decarboxylation, EC 1.1.1.85
   3-Carboxy-4-methyl-2-oxopentanoate + H+ → 4-methyl-2-oxopentanoate + CO2  (cytosol)

10. 3-isopropylmalate dehydratase, EC 4.2.1.33
   3-Carboxy-2-hydroxy-4-methylpentanoate ⇌ 2-Isopropylmaleate + H2O  (cytosol)
   Genes: (537011.5.peg.2583 and 537011.5.peg.2584) or (537011.5.peg.3206 and 537011.5.peg.3207)

11. 2-isopropylmalate hydratase, EC 4.2.1.33
   2-Isopropylmaleate + H2O ⇌ 3-Carboxy-3-hydroxy-4-methylpentanoate  (cytosol)
   Genes: (537011.5.peg.2583 and 537011.5.peg.2584) or (537011.5.peg.3206 and 537011.5.peg.3207)

12. ketol-acid reductoisomerase (2,3-dihydroxy-3-methylbutanoate), EC 1.1.1.86
   (R)-2,3-Dihydroxy-3-methylbutanoate + NADP+ ⇌ (S)-2-Acetolactate + H+ + NADPH  (cytosol)
   Genes: 537011.5.peg.1331 or 537011.5.peg.3673

13. (S)-2-Acetolactate isomerase, EC 5.4.99.3, 1.1.1.86
   (S)-2-Acetolactate ⇌ 2-Oxo-3-hydroxyisovalerate  (cytosol)
   Genes: 537011.5.peg.1331 or 537011.5.peg.3673

14. ketol-acid reductoisomerase (2,3-dihydroxy-3-methylbutanoate), EC 1.1.1.86
   (R)-2,3-Dihydroxy-3-methylbutanoate + NADP+ ⇌ 2-Oxo-3-hydroxyisovalerate + H+ + NADPH  (cytosol)
   Genes: 537011.5.peg.1331 or 537011.5.peg.3673

15. L-Threonine Deaminase, EC 4.3.1.19
   L-threonine → 2-Oxobutanoate + Ammonium  (cytosol)
   Genes: 537011.5.peg.1597 or 537011.5.peg.4217

16. (S)-2-Aceto-2-hydroxybutanoate pyruvate-lyase (carboxylating), EC 2.2.1.6
   2-Oxobutanoate + Hydroxy ethyl Thiamin diphosphate ⇌ (S)-2-Aceto-2-hydroxybutanoate + Thiamine diphosphate  (cytosol)
   Genes: (537011.5.peg.1328 and 537011.5.peg.1329) or (537011.5.peg.3670 and 537011.5.peg.3671)

17. (S)-2-Aceto-2-hydroxybutanoate isomerase, EC 1.1.1.86, 5.4.99.3
   (S)-2-Aceto-2-hydroxybutanoate ⇌ (R)-3-Hydroxy-3-methyl-2-oxopentanoate  (cytosol)
   Genes: 537011.5.peg.1331 or 537011.5.peg.3673

18. (R)-2,3-Dihydroxy-3-methylpentanoate:NADP+ oxidoreductase, EC 1.1.1.86
   (R)-2,3-Dihydroxy-3-methylpentanoate + NADP+ ⇌ (R)-3-Hydroxy-3-methyl-2-oxopentanoate + H+ + NADPH  (cytosol)
   Genes: 537011.5.peg.1331 or 537011.5.peg.3673

19. ketol-acid reductoisomerase (2-Acetolactate), EC 1.1.1.86
   (S)-2-Aceto-2-hydroxybutanoate + H+ + NADPH ⇌ (R)-2,3-Dihydroxy-3-methylpentanoate + NADP+  (cytosol)
   Genes: 537011.5.peg.1331 or 537011.5.peg.3673

20. Dihydroxy-acid dehydratase (2,3-dihydroxy-3-methylpentanoate), EC 4.2.1.9
   (R)-2,3-Dihydroxy-3-methylpentanoate → 3-methyl-2-oxopentanoate + H2O  (cytosol)
   Genes: 537011.5.peg.1327 or 537011.5.peg.3669